Pathway: Metabolic pathways - Stenotrophomonas maltophilia R551-3 (part 3 of 7)
KEGG pathway smt01100
Organism: Stenotrophomonas maltophilia R551-3 (Prokaryotes > Bacteria > other Gammaproteobacteria > Stenotrophomonas)
Projected from a reference pathway through KEGG orthologs, so not all of it need apply to this organism.

Tryptophan biosynthesis, chorismate => tryptophan (module M00023, complete in this genome)
Step 5: Indoleglycerol phosphate <=> L-Tryptophan. L-Serine + Indoleglycerol phosphate <=> L-Tryptophan + D-Glyceraldehyde 3-phosphate + H2O (R02722, EC 4.2.1.20). Catalysed by tryptophan synthase alpha chain: Smal_2841; tryptophan synthase beta chain: Smal_2843.

Glyoxylate cycle (module M00012, complete in this genome)
Step 1: Acetyl-CoA + Oxaloacetate <=> Citrate. Reaction R00351 (Smal_3253, Smal_3029), as in step 1 of module M00009.
Step 2: Citrate <=> cis-Aconitate. Reaction R01325 (Smal_1839, Smal_1836), as in step 2 of module M00009.
Step 3: cis-Aconitate <=> Isocitrate. Reaction R01900 (Smal_1839, Smal_1836), as in step 2 of module M00009.
Step 4: Isocitrate <=> Glyoxylate. Isocitrate <=> Succinate + Glyoxylate (R00479, EC 4.1.3.1). Catalysed by isocitrate/methylisocitrate lyase: Smal_0189.
Step 5: Acetyl-CoA + Glyoxylate <=> (S)-Malate. (S)-Malate + CoA <=> Acetyl-CoA + H2O + Glyoxylate (R00472, EC 2.3.3.9). Catalysed by malate synthase: Smal_0188.
Step 6: (S)-Malate <=> Oxaloacetate. Reaction R00342 (Smal_0790), as in step 10 of module M00009.

Threonine biosynthesis, aspartate => homoserine => threonine (module M00018, complete in this genome)
Step 1: L-Aspartate <=> 4-Phospho-L-aspartate. Reaction R00480 (Smal_1749, Smal_1011), as in step 1 of module M00016.
Step 2: 4-Phospho-L-aspartate <=> L-Aspartate 4-semialdehyde. Reaction R02291 (Smal_2854), as in step 2 of module M00016.
Step 3: L-Aspartate 4-semialdehyde <=> L-Homoserine. L-Homoserine + NAD+ <=> L-Aspartate 4-semialdehyde + NADH + H+ (R01773, EC 1.1.1.3). Catalysed by homoserine dehydrogenase: Smal_3049; bifunctional aspartokinase / homoserine dehydrogenase 1: Smal_1749. Alternatively: L-Homoserine + NADP+ <=> L-Aspartate 4-semialdehyde + NADPH + H+ (R01775, EC 1.1.1.3). Catalysed by homoserine dehydrogenase: Smal_3049; bifunctional aspartokinase / homoserine dehydrogenase 1: Smal_1749.
Step 4: L-Homoserine <=> O-Phospho-L-homoserine. ATP + L-Homoserine <=> ADP + O-Phospho-L-homoserine (R01771, EC 2.7.1.39). Catalysed by homoserine kinase: Smal_1750.
Step 5: O-Phospho-L-homoserine <=> L-Threonine. O-Phospho-L-homoserine + H2O <=> L-Threonine + Orthophosphate (R01466, EC 4.2.3.1). Catalysed by threonine synthase: Smal_1751.

Pyrimidine deoxyribonucleotide biosynthesis, UDP => dTTP (module M00938, complete in this genome)
Step 1: UDP <=> dUDP. Reaction R02018 (Smal_0206, Smal_2296, Smal_0207, Smal_2295), as in step 7 of module M00053.
Step 2: dUDP <=> dUTP. Reaction R02331 (Smal_1656), as in step 8 of module M00053.
Step 3: dUTP <=> dUMP. dUTP + H2O <=> dUMP + Diphosphate (R02100, EC 3.6.1.23). Catalysed by dUTP diphosphatase: Smal_0285.
Step 4: dUMP <=> dTMP. dUMP + 5,10-Methylenetetrahydrofolate <=> Dihydrofolate + dTMP (R02101, EC 2.1.1.45). Catalysed by thymidylate synthase: Smal_0662.
Step 5: dTMP <=> dTDP. ATP + dTMP <=> ADP + dTDP (R02094, EC 2.7.4.9). Catalysed by dTMP kinase: Smal_0877.
Step 6: dTDP <=> dTTP. ATP + dTDP <=> ADP + dTTP (R02093, EC 2.7.4.6). Catalysed by nucleoside-diphosphate kinase: Smal_1656.

Adenine ribonucleotide degradation, AMP => Urate (module M00958, complete in this genome)
Step 1: AMP <=> IMP. Reaction R00181. No gene is listed for this step.
Step 2: IMP <=> Inosine. IMP + H2O <=> Inosine + Orthophosphate (R01126, EC 3.1.3.5). Catalysed by 5'-nucleotidase: Smal_2603; 5'/3'-nucleotidase: Smal_1458.
Step 3: From the substrate of step 1: AMP <=> Adenosine. AMP + H2O <=> Adenosine + Orthophosphate (R00183, EC 3.1.3.5). Catalysed by 5'-nucleotidase: Smal_2603; 5'/3'-nucleotidase: Smal_1458.
Step 4: Adenosine <=> Inosine. Adenosine + H2O <=> Inosine + Ammonia (R01560, EC 3.5.4.4). Catalysed by purine-nucleoside/S-methyl-5'-thioadenosine phosphorylase / adenosine deaminase: Smal_3158.
Step 5: Inosine <=> Hypoxanthine. Inosine + Orthophosphate <=> Hypoxanthine + alpha-D-Ribose 1-phosphate (R01863, EC 2.4.2.1). Catalysed by purine-nucleoside/S-methyl-5'-thioadenosine phosphorylase / adenosine deaminase: Smal_3158.
Step 6: Hypoxanthine <=> Xanthine. Hypoxanthine + NAD+ + H2O <=> Xanthine + NADH + H+ (R01768, EC 1.17.1.4). Catalysed by xanthine dehydrogenase YagR molybdenum-binding subunit: Smal_1991; xanthine dehydrogenase YagS FAD-binding subunit: Smal_1992; xanthine dehydrogenase YagT iron-sulfur-binding subunit: Smal_1993.
Step 7: Xanthine <=> Urate. Xanthine + NAD+ + H2O <=> Urate + NADH + H+ (R02103, EC 1.17.1.4). Catalysed by xanthine dehydrogenase YagR molybdenum-binding subunit: Smal_1991; xanthine dehydrogenase YagS FAD-binding subunit: Smal_1992; xanthine dehydrogenase YagT iron-sulfur-binding subunit: Smal_1993.

Guanine ribonucleotide biosynthesis, IMP => GDP,GTP (module M00050, complete in this genome)
Step 1: IMP <=> Xanthosine 5'-phosphate. IMP + NAD+ + H2O <=> Xanthosine 5'-phosphate + NADH + H+ (R01130, EC 1.1.1.205). Catalysed by IMP dehydrogenase: Smal_1670.
Step 2: Xanthosine 5'-phosphate <=> GMP. ATP + Xanthosine 5'-phosphate + Ammonia <=> AMP + Diphosphate + GMP (R01230, EC 6.3.5.2). Catalysed by GMP synthase (glutamine-hydrolysing): Smal_1672, Smal_2384, Smal_3985. Alternatively: ATP + Xanthosine 5'-phosphate + L-Glutamine + H2O <=> AMP + Diphosphate + GMP + L-Glutamate (R01231, EC 6.3.5.2). Catalysed by GMP synthase (glutamine-hydrolysing): Smal_1672, Smal_2384, Smal_3985.
Step 3: GMP <=> GDP. ATP + GMP <=> ADP + GDP (R00332, EC 2.7.4.8). Catalysed by guanylate kinase: Smal_3260.
Step 4: GDP <=> GTP. ATP + GDP <=> ADP + GTP (R00330, EC 2.7.4.6). Catalysed by nucleoside-diphosphate kinase: Smal_1656.

Pyrimidine ribonucleotide biosynthesis, UMP => UDP/UTP,CDP/CTP (module M00052, complete in this genome)
Step 1: UMP <=> UDP. ATP + UMP <=> ADP + UDP (R00158, EC 2.7.4.22). Catalysed by uridylate kinase: Smal_1263.
Step 2: UDP <=> UTP. ATP + UDP <=> ADP + UTP (R00156, EC 2.7.4.6). Catalysed by nucleoside-diphosphate kinase: Smal_1656.
Step 3: UTP <=> CTP. ATP + UTP + Ammonia <=> ADP + Orthophosphate + CTP (R00571, EC 6.3.4.2). Catalysed by CTP synthase: Smal_1448. Alternatively: ATP + UTP + L-Glutamine + H2O <=> ADP + Orthophosphate + CTP + L-Glutamate (R00573, EC 6.3.4.2). Catalysed by CTP synthase: Smal_1448.
Step 4: CTP <=> CDP. ATP + CDP <=> ADP + CTP (R00570, EC 2.7.4.6). Catalysed by nucleoside-diphosphate kinase: Smal_1656.

Tyrosine degradation, tyrosine => homogentisate (module M00044, complete in this genome)
Step 1: L-Tyrosine <=> 3-(4-Hydroxyphenyl)pyruvate. L-Tyrosine + 2-Oxoglutarate <=> 3-(4-Hydroxyphenyl)pyruvate + L-Glutamate (R00734, EC 2.6.1.57, 2.6.1.9). Catalysed by histidinol-phosphate aminotransferase: Smal_1758, Smal_2584; aromatic-amino-acid transaminase: Smal_0021.
Step 2: 3-(4-Hydroxyphenyl)pyruvate <=> Homogentisate. 3-(4-Hydroxyphenyl)pyruvate + Oxygen <=> Homogentisate + CO2 (R02521, EC 1.13.11.27). Catalysed by 4-hydroxyphenylpyruvate dioxygenase: Smal_3739.
Step 3: Homogentisate <=> 4-Maleylacetoacetate. Homogentisate + Oxygen <=> 4-Maleylacetoacetate (R02519, EC 1.13.11.5). Catalysed by homogentisate 1,2-dioxygenase: Smal_3738.
Step 4: 4-Maleylacetoacetate <=> 4-Fumarylacetoacetate (R03181, EC 5.2.1.2). Catalysed by maleylacetoacetate isomerase: Smal_0482.
Step 5: 4-Fumarylacetoacetate <=> Acetoacetate + Fumarate. Acetoacetate + Fumarate <=> 4-Fumarylacetoacetate + H2O (R01364, EC 3.7.1.2). Catalysed by fumarylacetoacetate (FAA) hydrolase: Smal_0481.

Histidine degradation, histidine => N-formiminoglutamate => glutamate (module M00045, complete in this genome)
Step 1: L-Histidine <=> Urocanate. L-Histidine <=> Urocanate + Ammonia (R01168, EC 4.3.1.3). Catalysed by histidine ammonia-lyase: Smal_2550, Smal_3917.
Step 2: Urocanate <=> 4-Imidazolone-5-propanoate. 4-Imidazolone-5-propanoate <=> Urocanate + H2O (R02914, EC 4.2.1.49). Catalysed by urocanate hydratase: Smal_2552.
Step 3: 4-Imidazolone-5-propanoate <=> N-Formimino-L-glutamate. 4-Imidazolone-5-propanoate + H2O <=> N-Formimino-L-glutamate (R02288, EC 3.5.2.7). Catalysed by imidazolonepropionase: Smal_2549.
Step 4: N-Formimino-L-glutamate <=> N-Formyl-L-glutamate. N-Formimino-L-glutamate + H2O <=> N-Formyl-L-glutamate + Ammonia (R02286, EC 3.5.3.13). Catalysed by formimidoylglutamate deiminase: Smal_2548.
Step 5: N-Formyl-L-glutamate <=> L-Glutamate. N-Formyl-L-glutamate + H2O <=> Formate + L-Glutamate (R00525, EC 3.5.1.68). Catalysed by N-formylglutamate deformylase: Smal_2551.

Pantothenate biosynthesis, valine/L-aspartate => pantothenate (module M00119, complete in this genome)
Step 1: L-Valine <=> 3-Methyl-2-oxobutanoic acid. Reaction R01214 (Smal_0708), as in step 5 of module M00019.
Step 2: 3-Methyl-2-oxobutanoic acid <=> 2-Dehydropantoate. 5,10-Methylenetetrahydrofolate + 3-Methyl-2-oxobutanoic acid + H2O <=> Tetrahydrofolate + 2-Dehydropantoate (R01226, EC 2.1.2.11). Catalysed by 3-methyl-2-oxobutanoate hydroxymethyltransferase: Smal_1517.
Step 3: 2-Dehydropantoate <=> (R)-Pantoate. (R)-Pantoate + NADP+ <=> 2-Dehydropantoate + NADPH + H+ (R02472, EC 1.1.1.169). Catalysed by 2-dehydropantoate 2-reductase: Smal_3883.
Step 4: New starting compound: L-Aspartate <=> beta-Alanine. L-Aspartate <=> beta-Alanine + CO2 (R00489, EC 4.1.1.11). Catalysed by aspartate 1-decarboxylase: Smal_1520.
Step 5: (R)-Pantoate + beta-Alanine <=> Pantothenate. ATP + (R)-Pantoate + beta-Alanine <=> AMP + Diphosphate + Pantothenate (R02473, EC 6.3.2.1). Catalysed by pantoate--beta-alanine ligase: Smal_1518.

Coenzyme A biosynthesis, pantothenate => CoA (module M00120, complete in this genome)
Step 1: Pantothenate <=> D-4'-Phosphopantothenate. ATP + Pantothenate <=> ADP + D-4'-Phosphopantothenate (R03018, EC 2.7.1.33). Catalysed by type III pantothenate kinase: Smal_0234.
Step 2: D-4'-Phosphopantothenate <=> (R)-4'-Phosphopantothenoyl-L-cysteine. CTP + D-4'-Phosphopantothenate + L-Cysteine <=> CMP + Diphosphate + (R)-4'-Phosphopantothenoyl-L-cysteine (R04231, EC 6.3.2.5). Catalysed by phosphopantothenoylcysteine decarboxylase / phosphopantothenate---cysteine ligase: Smal_0284.
Step 3: (R)-4'-Phosphopantothenoyl-L-cysteine <=> Pantetheine 4'-phosphate. (R)-4'-Phosphopantothenoyl-L-cysteine <=> Pantetheine 4'-phosphate + CO2 (R03269, EC 4.1.1.36). Catalysed by phosphopantothenoylcysteine decarboxylase / phosphopantothenate---cysteine ligase: Smal_0284.
Step 4: Pantetheine 4'-phosphate <=> Dephospho-CoA. ATP + Pantetheine 4'-phosphate <=> Diphosphate + Dephospho-CoA (R03035, EC 2.7.7.3). Catalysed by pantetheine-phosphate adenylyltransferase: Smal_1550.
Step 5: Dephospho-CoA <=> CoA. ATP + Dephospho-CoA <=> ADP + CoA (R00130, EC 2.7.1.24). Catalysed by dephospho-CoA kinase: Smal_3179.

Biotin biosynthesis, pimeloyl-ACP/CoA => biotin (module M00123, complete in this genome)
Step 1: Pimeloyl-[acyl-carrier protein] <=> 8-Amino-7-oxononanoate. Pimeloyl-[acyl-carrier protein] + L-Alanine <=> 8-Amino-7-oxononanoate + Acyl-carrier protein + CO2 (R10124, EC 2.3.1.47). Catalysed by 8-amino-7-oxononanoate synthase: Smal_3828.
Step 2: New starting compound: Pimeloyl-CoA <=> 8-Amino-7-oxononanoate. Pimeloyl-CoA + L-Alanine <=> 8-Amino-7-oxononanoate + CoA + CO2 (R03210, EC 2.3.1.47). Catalysed by 8-amino-7-oxononanoate synthase: Smal_3828.
Step 3: 8-Amino-7-oxononanoate <=> 7,8-Diaminononanoate. S-Adenosyl-L-methionine + 8-Amino-7-oxononanoate <=> S-Adenosyl-4-methylthio-2-oxobutanoate + 7,8-Diaminononanoate (R03231, EC 2.6.1.62). Catalysed by adenosylmethionine---8-amino-7-oxononanoate aminotransferase: Smal_3081.
Step 4: 7,8-Diaminononanoate <=> Dethiobiotin. ATP + 7,8-Diaminononanoate + CO2 <=> ADP + Orthophosphate + Dethiobiotin (R03182, EC 6.3.3.3). Catalysed by dethiobiotin synthetase: Smal_0465.
Step 5: Dethiobiotin <=> Biotin. Dethiobiotin + Sulfur donor + 2 S-Adenosyl-L-methionine + 2 e- + 2 H+ <=> Biotin + 2 L-Methionine + 2 5'-Deoxyadenosine (R01078, EC 2.8.1.6). Catalysed by biotin synthase: Smal_3827.

Adenine ribonucleotide biosynthesis, IMP => ADP,ATP (module M00049, complete in this genome)
Step 1: IMP <=> N6-(1,2-Dicarboxyethyl)-AMP. GTP + IMP + L-Aspartate <=> GDP + Orthophosphate + N6-(1,2-Dicarboxyethyl)-AMP (R01135, EC 6.3.4.4). Catalysed by adenylosuccinate synthase: Smal_3013.
Step 2: N6-(1,2-Dicarboxyethyl)-AMP <=> AMP. N6-(1,2-Dicarboxyethyl)-AMP <=> Fumarate + AMP (R01083, EC 4.3.2.2). Catalysed by adenylosuccinate lyase: Smal_2627.
Step 3: AMP <=> ADP. ATP + AMP <=> 2 ADP (R00127, EC 2.7.4.3). Catalysed by adenylate kinase: Smal_3302.
Step 4: ADP <=> ATP. ATP + NDP <=> ADP + Nucleoside triphosphate (R00331, EC 2.7.4.6). Catalysed by nucleoside-diphosphate kinase: Smal_1656.

CMP-KDO biosynthesis, ribulose-5P => CMP-KDO (module M00063, complete in this genome)
Step 1: D-Ribulose 5-phosphate <=> D-Arabinose 5-phosphate. D-Arabinose 5-phosphate <=> D-Ribulose 5-phosphate (R01530, EC 5.3.1.13). Catalysed by arabinose-5-phosphate isomerase: Smal_0959.
Step 2: D-Arabinose 5-phosphate <=> 3-Deoxy-D-manno-octulosonate 8-phosphate. 3-Deoxy-D-manno-octulosonate 8-phosphate + Orthophosphate <=> Phosphoenolpyruvate + D-Arabinose 5-phosphate + H2O (R03254, EC 2.5.1.55). Catalysed by 2-dehydro-3-deoxyphosphooctonate aldolase (KDO 8-P synthase): Smal_1449.
Step 3: 3-Deoxy-D-manno-octulosonate 8-phosphate <=> 3-Deoxy-D-manno-octulosonate. 3-Deoxy-D-manno-octulosonate 8-phosphate + H2O <=> 3-Deoxy-D-manno-octulosonate + Orthophosphate (R03350, EC 3.1.3.45). Catalysed by 3-deoxy-D-manno-octulosonate 8-phosphate phosphatase (KDO 8-P phosphatase): Smal_0958.
Step 4: 3-Deoxy-D-manno-octulosonate <=> CMP-3-deoxy-D-manno-octulosonate. CTP + 3-Deoxy-D-manno-octulosonate <=> Diphosphate + CMP-3-deoxy-D-manno-octulosonate (R03351, EC 2.7.7.38). Catalysed by 3-deoxy-manno-octulosonate cytidylyltransferase (CMP-KDO synthetase): Smal_1400.

Entner-Doudoroff pathway, glucose-6P => glyceraldehyde-3P + pyruvate (module M00008, complete in this genome)
Step 1: beta-D-Glucose 6-phosphate <=> D-Glucono-1,5-lactone 6-phosphate. Reaction R02736 (Smal_1531), as in step 1 of module M00004.
Step 2: D-Glucono-1,5-lactone 6-phosphate <=> 6-Phospho-D-gluconate. Reaction R02035 (Smal_1529), as in step 2 of module M00004.
Step 3: 6-Phospho-D-gluconate <=> 2-Dehydro-3-deoxy-6-phospho-D-gluconate. 6-Phospho-D-gluconate <=> 2-Dehydro-3-deoxy-6-phospho-D-gluconate + H2O (R02036, EC 4.2.1.12). Catalysed by phosphogluconate dehydratase: Smal_1528.
Step 4: 2-Dehydro-3-deoxy-6-phospho-D-gluconate <=> D-Glyceraldehyde 3-phosphate + Pyruvate (R05605, EC 4.1.2.14). Catalysed by 2-dehydro-3-deoxyphosphogluconate aldolase / (4S)-4-hydroxy-2-oxoglutarate aldolase: Smal_0029, Smal_1527.

Glycine cleavage system (module M00621, complete in this genome)
Step 1: Glycine + Lipoylprotein <=> [Protein]-S8-aminomethyldihydrolipoyllysine + CO2 (R03425, EC 1.4.4.2). Catalysed by glycine cleavage system P protein (glycine dehydrogenase): Smal_3000.
Step 2: [Protein]-S8-aminomethyldihydrolipoyllysine + Tetrahydrofolate <=> Dihydrolipoylprotein + 5,10-Methylenetetrahydrofolate + Ammonia (R04125, EC 2.1.2.10). Catalysed by glycine cleavage system T protein (aminomethyltransferase): Smal_3073.
Step 3: Dihydrolipoylprotein <=> Lipoylprotein. Dihydrolipoylprotein + NAD+ <=> Lipoylprotein + NADH + H+ (R03815, EC 1.8.1.4). Catalysed by dihydrolipoyl dehydrogenase: Smal_2632, Smal_3520.
Step 4: From the substrate of step 2: Glycine + Tetrahydrofolate <=> Ammonia + 5,10-Methylenetetrahydrofolate. Glycine + Tetrahydrofolate + NAD+ <=> 5,10-Methylenetetrahydrofolate + Ammonia + CO2 + NADH + H+ (R01221, EC 1.4.1.27). Catalysed by glycine cleavage system P protein (glycine dehydrogenase): Smal_3000; dihydrolipoyl dehydrogenase: Smal_2632, Smal_3520; glycine cleavage system T protein (aminomethyltransferase): Smal_3073; glycine cleavage system H protein: Smal_3072.

Leucine biosynthesis, 2-oxoisovalerate => 2-oxoisocaproate (module M00432, complete in this genome)
Step 1: 3-Methyl-2-oxobutanoic acid + Acetyl-CoA <=> alpha-Isopropylmalate. alpha-Isopropylmalate + CoA <=> Acetyl-CoA + 3-Methyl-2-oxobutanoic acid + H2O (R01213, EC 2.3.3.13). Catalysed by 2-isopropylmalate synthase: Smal_3332.
Step 2: alpha-Isopropylmalate => (2R,3S)-3-Isopropylmalate. alpha-Isopropylmalate <=> 2-Isopropylmaleate + H2O (R03968, EC 4.2.1.33). Catalysed by 3-isopropylmalate/(R)-2-methylmalate dehydratase large subunit: Smal_3334; 3-isopropylmalate/(R)-2-methylmalate dehydratase small subunit: Smal_3335. Then: (2R,3S)-3-Isopropylmalate <=> 2-Isopropylmaleate + H2O (R04001, EC 4.2.1.33). Catalysed by 3-isopropylmalate/(R)-2-methylmalate dehydratase large subunit: Smal_3334; 3-isopropylmalate/(R)-2-methylmalate dehydratase small subunit: Smal_3335.
Step 3: (2R,3S)-3-Isopropylmalate <=> 4-Methyl-2-oxopentanoate. (2R,3S)-3-Isopropylmalate + NAD+ <=> (2S)-2-Isopropyl-3-oxosuccinate + NADH + H+ (R04426, EC 1.1.1.85). Catalysed by 3-isopropylmalate dehydrogenase: Smal_3336. Then: 4-Methyl-2-oxopentanoate + CO2 <=> (2S)-2-Isopropyl-3-oxosuccinate (R01652). Non-enzymatic.

Fatty acid biosynthesis, initiation (module M00082, complete in this genome)
Step 1: Acetyl-CoA <=> Malonyl-CoA. ATP + Acetyl-CoA + HCO3- <=> ADP + Orthophosphate + Malonyl-CoA (R00742, EC 6.4.1.2). Catalysed by acetyl-CoA carboxylase, biotin carboxylase subunit: Smal_3649; acetyl-CoA carboxylase carboxyl transferase subunit alpha: Smal_1249; acetyl-CoA carboxylase carboxyl transferase subunit beta: Smal_2840; acetyl-CoA carboxylase biotin carboxyl carrier protein: Smal_3648.
Step 2: Malonyl-CoA <=> Malonyl-[acyl-carrier protein]. Malonyl-CoA + Acyl-carrier protein <=> CoA + Malonyl-[acyl-carrier protein] (R01626, EC 2.3.1.39). Catalysed by [acyl-carrier-protein] S-malonyltransferase: Smal_0871, Smal_1075.
Step 3: From the substrate of step 1: Acetyl-CoA <=> Acetyl-[acyl-carrier protein]. Reaction R01624. No gene is listed for this step.
Step 4: Acetyl-[acyl-carrier protein] + Malonyl-[acyl-carrier protein] <=> Acetoacetyl-[acp]. Reaction R04355 (Smal_0453, Smal_3911, Smal_0874, Smal_3908), as in step 1 of module M00083.
* Alternative to steps 3-4: Acetyl-CoA + Malonyl-[acyl-carrier protein] <=> Acetoacetyl-[acp]. Acetyl-CoA + Malonyl-[acyl-carrier protein] <=> Acetoacetyl-[acp] + CoA + CO2 (R10707, EC 2.3.1.180). Catalysed by 3-oxoacyl-[acyl-carrier-protein] synthase III: Smal_0869.

dTDP-L-Rha biosynthesis, Glc-1P => dTDP-L-Rha (module M00793, complete in this genome)
Step 1: D-Glucose 1-phosphate <=> dTDP-glucose. dTTP + D-Glucose 1-phosphate <=> Diphosphate + dTDP-glucose (R02328, EC 2.7.7.24). Catalysed by glucose-1-phosphate thymidylyltransferase: Smal_0504.
Step 2: dTDP-glucose <=> dTDP-4-oxo-6-deoxy-D-glucose. dTDP-glucose <=> dTDP-4-oxo-6-deoxy-D-glucose + H2O (R06513, EC 4.2.1.46). Catalysed by dTDP-glucose 4,6-dehydratase: Smal_0503.
Step 3: dTDP-4-oxo-6-deoxy-D-glucose <=> dTDP-4-dehydro-beta-L-rhamnose (R06514, EC 5.1.3.13). Catalysed by dTDP-4-dehydrorhamnose 3,5-epimerase: Smal_0505.
Step 4: dTDP-4-dehydro-beta-L-rhamnose <=> dTDP-L-rhamnose. dTDP-L-rhamnose + NADP+ <=> dTDP-4-dehydro-beta-L-rhamnose + NADPH + H+ (R02777, EC 1.1.1.133). Catalysed by dTDP-4-dehydrorhamnose reductase: Smal_0506.

Lipoic acid biosynthesis, plants and bacteria, octanoyl-ACP => dihydrolipoyl-E2/H (module M00881, complete in this genome)
Step 1: Octanoyl-[acp] <=> [Lipoyl-carrier protein E2]-N6-octanoyl-L-lysine. Octanoyl-[acp] + Lipoyl-carrier protein E2 <=> [Lipoyl-carrier protein E2]-N6-octanoyl-L-lysine + Acyl-carrier protein (R12427, EC 2.3.1.181). Catalysed by lipoyl(octanoyl) transferase: Smal_3443.
Step 2: [Lipoyl-carrier protein E2]-N6-octanoyl-L-lysine <=> Enzyme N6-(dihydrolipoyl)lysine. [Lipoyl-carrier protein E2]-N6-octanoyl-L-lysine + [Fe-S] cluster scaffold protein carrying a [4Fe-4S]2+ cluster + 2 S-Adenosyl-L-methionine + 2 Reduced [2Fe-2S] ferredoxin + 8 H+ <=> Enzyme N6-(dihydrolipoyl)lysine + [Fe-S] cluster scaffold protein + 2 Hydrogen sulfide + 4 Fe2+ + 2 L-Methionine + 2 5'-Deoxyadenosine + 2 Oxidized [2Fe-2S] ferredoxin (R12423, EC 2.8.1.8). Catalysed by lipoyl synthase: Smal_3442.
Step 3: From the substrate of step 1: Octanoyl-[acp] <=> [Glycine cleavage system H]-N6-octanoyl-L-lysine. Octanoyl-[acp] + Glycine cleavage system H <=> [Glycine cleavage system H]-N6-octanoyl-L-lysine + Acyl-carrier protein (R12428, EC 2.3.1.181). Catalysed by lipoyl(octanoyl) transferase: Smal_3443.
Step 4: [Glycine cleavage system H]-N6-octanoyl-L-lysine <=> Dihydrolipoylprotein. [Glycine cleavage system H]-N6-octanoyl-L-lysine + [Fe-S] cluster scaffold protein carrying a [4Fe-4S]2+ cluster + 2 S-Adenosyl-L-methionine + 2 Reduced [2Fe-2S] ferredoxin + 8 H+ <=> Dihydrolipoylprotein + [Fe-S] cluster scaffold protein + 2 Hydrogen sulfide + 4 Fe2+ + 2 L-Methionine + 2 5'-Deoxyadenosine + 2 Oxidized [2Fe-2S] ferredoxin (R12424, EC 2.8.1.8). Catalysed by lipoyl synthase: Smal_3442.

UDP-MurNAc biosynthesis, anhMurNAc => UDP-MurNAc (module M00996, complete in this genome)
Step 1: 1,6-Anhydro-N-acetyl-beta-muramate <=> N-Acetylmuramic acid 6-phosphate. ATP + 1,6-Anhydro-N-acetyl-beta-muramate + H2O <=> ADP + N-Acetylmuramic acid 6-phosphate (R12755, EC 2.7.1.170). Catalysed by anhydro-N-acetylmuramic acid kinase: Smal_0298.
Step 2: N-Acetylmuramic acid 6-phosphate <=> N-Acetylmuramate. N-Acetylmuramic acid 6-phosphate + H2O <=> N-Acetylmuramate + Orthophosphate (R11785, EC 3.1.3.105). Catalysed by N-acetyl-D-muramate 6-phosphate phosphatase: Smal_2739.
Step 3: N-Acetylmuramate <=> N-Acetylmuramic acid alpha-1-phosphate. N-Acetylmuramate + ATP <=> N-Acetylmuramic acid alpha-1-phosphate + ADP (R11024, EC 2.7.1.221). Catalysed by N-acetylmuramate 1-kinase: Smal_0976.
Step 4: N-Acetylmuramic acid alpha-1-phosphate <=> UDP-N-acetylmuramate. N-Acetylmuramic acid alpha-1-phosphate + UTP <=> UDP-N-acetylmuramate + Diphosphate (R11025, EC 2.7.7.99). Catalysed by N-acetyl-alpha-D-muramate 1-phosphate uridylyltransferase: Smal_0975.

Phenylalanine biosynthesis, chorismate => phenylpyruvate => phenylalanine (module M00024, complete in this genome)
Step 1: Chorismate <=> Prephenate (R01715, EC 5.4.99.5). Catalysed by chorismate mutase / prephenate dehydratase: Smal_2539.
Step 2: Prephenate <=> Phenylpyruvate. Prephenate <=> Phenylpyruvate + H2O + CO2 (R01373, EC 4.2.1.51). Catalysed by chorismate mutase / prephenate dehydratase: Smal_2539.
Step 3: Phenylpyruvate <=> L-Phenylalanine. L-Phenylalanine + 2-Oxoglutarate <=> Phenylpyruvate + L-Glutamate (R00694, EC 2.6.1.57, 2.6.1.9). Catalysed by histidinol-phosphate aminotransferase: Smal_1758, Smal_2584; aromatic-amino-acid transaminase: Smal_0021.

Proline biosynthesis, glutamate => proline (module M00015, complete in this genome)
Step 1: L-Glutamate <=> L-Glutamyl 5-phosphate. ATP + L-Glutamate <=> ADP + L-Glutamyl 5-phosphate (R00239, EC 2.7.2.11). Catalysed by glutamate 5-kinase: Smal_2721.
Step 2: L-Glutamyl 5-phosphate <=> L-Glutamate 5-semialdehyde. L-Glutamate 5-semialdehyde + Orthophosphate + NADP+ <=> L-Glutamyl 5-phosphate + NADPH + H+ (R03313, EC 1.2.1.41). Catalysed by glutamate-5-semialdehyde dehydrogenase: Smal_2720.
Step 3: L-Glutamate 5-semialdehyde <=> (S)-1-Pyrroline-5-carboxylate. L-Glutamate 5-semialdehyde <=> (S)-1-Pyrroline-5-carboxylate + H2O (R03314). Non-enzymatic.
Step 4: (S)-1-Pyrroline-5-carboxylate <=> L-Proline. L-Proline + NADP+ <=> (S)-1-Pyrroline-5-carboxylate + NADPH + H+ (R01251, EC 1.5.1.2). Catalysed by pyrroline-5-carboxylate reductase: Smal_0929.

UDP-Glc biosynthesis, Glc => UDP-Glc (module M00549, complete in this genome)
Step 1: alpha-D-Glucose <=> alpha-D-Glucose 6-phosphate. Reaction R01786 (Smal_1530, Smal_1766, Smal_3425), as in step 1 of module M00001.
Step 2: alpha-D-Glucose 6-phosphate <=> D-Glucose 1-phosphate. D-Glucose 1-phosphate <=> alpha-D-Glucose 6-phosphate (R00959, EC 5.4.2.2). Catalysed by phosphomannomutase / phosphoglucomutase: Smal_0286, Smal_0509.
Step 3: D-Glucose 1-phosphate <=> UDP-glucose. UTP + D-Glucose 1-phosphate <=> Diphosphate + UDP-glucose (R00289, EC 2.7.7.9). Catalysed by UTP--glucose-1-phosphate uridylyltransferase: Smal_1652.

Betaine biosynthesis, choline => betaine (module M00555, complete in this genome)
Step 1: Choline <=> Betaine aldehyde. Choline + Acceptor <=> Betaine aldehyde + Reduced acceptor (R01025, EC 1.1.99.1). Catalysed by choline dehydrogenase: Smal_1832.
Step 2: Betaine aldehyde <=> Betaine. Betaine aldehyde + NAD+ + H2O <=> Betaine + NADH + 2 H+ (R02565, EC 1.2.1.8). Catalysed by betaine-aldehyde dehydrogenase: Smal_1833. Alternatively: Betaine aldehyde + NADP+ + H2O <=> Betaine + NADPH + 2 H+ (R02566, EC 1.2.1.8). Catalysed by betaine-aldehyde dehydrogenase: Smal_1833.

Phosphatidylethanolamine (PE) biosynthesis, PA => PS => PE (module M00093, complete in this genome)
Step 1: Phosphatidate <=> CDP-diacylglycerol. CTP + Phosphatidate <=> Diphosphate + CDP-diacylglycerol (R01799, EC 2.7.7.41). Catalysed by phosphatidate cytidylyltransferase: Smal_1260, Smal_3655.
Step 2: CDP-diacylglycerol <=> Phosphatidylserine. CDP-diacylglycerol + L-Serine <=> CMP + Phosphatidylserine (R01800, EC 2.7.8.8). Catalysed by CDP-diacylglycerol---serine O-phosphatidyltransferase: Smal_0529, Smal_2417.
Step 3: Phosphatidylserine <=> Phosphatidylethanolamine. Phosphatidylserine <=> Phosphatidylethanolamine + CO2 (R02055, EC 4.1.1.65). Catalysed by phosphatidylserine decarboxylase: Smal_2859.

GDP-Man biosynthesis, Fru-6P => GDP-Man (module M01000, complete in this genome)
Step 1: D-Fructose 6-phosphate <=> D-Mannose 6-phosphate. D-Mannose 6-phosphate <=> D-Fructose 6-phosphate (R00772, EC 5.3.1.8). Catalysed by mannose-1-phosphate guanylyltransferase / mannose-6-phosphate isomerase: Smal_0508.
Step 2: D-Mannose 6-phosphate <=> D-Mannose 1-phosphate (R01818, EC 5.4.2.8). Catalysed by phosphomannomutase / phosphoglucomutase: Smal_0286, Smal_0509.
Step 3: D-Mannose 1-phosphate <=> GDP-mannose. GTP + D-Mannose 1-phosphate <=> Diphosphate + GDP-mannose (R00885, EC 2.7.7.13). Catalysed by mannose-1-phosphate guanylyltransferase / mannose-6-phosphate isomerase: Smal_0508.

Cysteine biosynthesis, homocysteine + serine => cysteine (module M00338, complete in this genome)
Step 1: L-Serine + L-Homocysteine <=> L-Cystathionine. L-Serine + L-Homocysteine <=> L-Cystathionine + H2O (R01290, EC 4.2.1.22). Catalysed by cystathionine beta-synthase: Smal_0488.
Step 2: L-Cystathionine <=> L-Cysteine. L-Cystathionine + H2O <=> L-Cysteine + Ammonia + 2-Oxobutanoate (R01001, EC 4.4.1.1). Catalysed by cystathionine gamma-lyase: Smal_0489.

Glutathione biosynthesis, glutamate => glutathione (module M00118, complete in this genome)
Step 1: L-Glutamate <=> gamma-L-Glutamyl-L-cysteine. ATP + L-Glutamate + L-Cysteine <=> ADP + Orthophosphate + gamma-L-Glutamyl-L-cysteine (R00894, EC 6.3.2.2). Catalysed by glutamate---cysteine ligase: Smal_3398.
Step 2: gamma-L-Glutamyl-L-cysteine <=> Glutathione. ATP + gamma-L-Glutamyl-L-cysteine + Glycine <=> ADP + Orthophosphate + Glutathione (R00497, EC 6.3.2.3). Catalysed by glutathione synthase: Smal_3090.

Proline degradation, proline => glutamate (module M00970, complete in this genome)
Step 1: L-Proline <=> (S)-1-Pyrroline-5-carboxylate. L-Proline + Quinone <=> (S)-1-Pyrroline-5-carboxylate + Hydroquinone (R01253, EC 1.5.5.2). Catalysed by RHH-type transcriptional regulator, proline utilization regulon repressor / proline dehydrogenase / delta 1-pyrroline-5-carboxylate dehydrogenase: Smal_0308.
Step 2: (S)-1-Pyrroline-5-carboxylate <=> L-Glutamate 5-semialdehyde. L-Glutamate 5-semialdehyde <=> (S)-1-Pyrroline-5-carboxylate + H2O (R03314). Non-enzymatic.
Step 3: L-Glutamate 5-semialdehyde <=> L-Glutamate. L-Glutamate 5-semialdehyde + NADP+ + H2O <=> L-Glutamate + NADPH + H+ (R13148, EC 1.2.1.88). Catalysed by RHH-type transcriptional regulator, proline utilization regulon repressor / proline dehydrogenase / delta 1-pyrroline-5-carboxylate dehydrogenase: Smal_0308.

UDP-GlcA/GalA biosynthesis, UDP-Glc => UDP-GlcA => UDP-GalA (module M00999, complete in this genome)
Step 1: UDP-glucose <=> UDP-glucuronate. UDP-glucose + H2O + 2 NAD+ <=> UDP-glucuronate + 2 NADH + 2 H+ (R00286, EC 1.1.1.22). Catalysed by UDPglucose 6-dehydrogenase: Smal_2616.
Step 2: UDP-glucuronate <=> UDP-D-galacturonate (R01385, EC 5.1.3.6). Catalysed by UDP-glucuronate 4-epimerase: Smal_3963.

Reductive pentose phosphate cycle (Calvin cycle) (module M00165, partly present)
Step 1: CO2 + D-Ribulose 1,5-bisphosphate <=> 3-Phospho-D-glycerate. Reaction R00024. No gene is listed for this step.
Step 2: 3-Phospho-D-glycerate <=> 3-Phospho-D-glyceroyl phosphate. Reaction R01512 (Smal_3216), as in step 7 of module M00001.
Step 3: 3-Phospho-D-glyceroyl phosphate <=> D-Glyceraldehyde 3-phosphate. Reaction R01061 (Smal_3219), as in step 6 of module M00001.
Step 4: D-Glyceraldehyde 3-phosphate <=> Glycerone phosphate. Reaction R01015 (Smal_2833), as in step 5 of module M00001.
Step 5: D-Glyceraldehyde 3-phosphate + Glycerone phosphate <=> D-Fructose 1,6-bisphosphate. Reaction R01068 (Smal_3213), as in step 4 of module M00001.
Step 6: D-Fructose 1,6-bisphosphate <=> D-Fructose 6-phosphate. D-Fructose 1,6-bisphosphate + H2O <=> D-Fructose 6-phosphate + Orthophosphate (R00762, EC 3.1.3.11). Catalysed by fructose-1,6-bisphosphatase I: Smal_0020.
Step 7: D-Fructose 6-phosphate + D-Glyceraldehyde 3-phosphate <=> D-Erythrose 4-phosphate + D-Xylulose 5-phosphate. Reaction R01067 (Smal_3228), as in step 8 of module M00004.
Step 8: D-Erythrose 4-phosphate + Glycerone phosphate <=> Sedoheptulose 1,7-bisphosphate. Sedoheptulose 1,7-bisphosphate <=> Glycerone phosphate + D-Erythrose 4-phosphate (R01829, EC 4.1.2.13). Catalysed by fructose-bisphosphate aldolase, class I: Smal_3213.
Step 9: From the product of step 7: D-Erythrose 4-phosphate + D-Fructose 6-phosphate <=> Sedoheptulose 7-phosphate + D-Glyceraldehyde 3-phosphate. Reaction R08575 (Smal_0685), as in step 7 of module M00004.
Step 10: From the product of step 8: Sedoheptulose 1,7-bisphosphate <=> Sedoheptulose 7-phosphate. Reaction R01845. No gene is listed for this step.
Step 11: Sedoheptulose 7-phosphate + D-Glyceraldehyde 3-phosphate <=> D-Ribose 5-phosphate + D-Xylulose 5-phosphate. Reaction R01641 (Smal_3228), as in step 6 of module M00004.
Step 12: D-Ribose 5-phosphate <=> D-Ribulose 5-phosphate. Reaction R01056 (Smal_3283), as in step 5 of module M00004.
Step 13: From the product of step 11: D-Xylulose 5-phosphate <=> D-Ribulose 5-phosphate. Reaction R01529 (Smal_3725), as in step 4 of module M00004.
Step 14: D-Ribulose 5-phosphate <=> D-Ribulose 1,5-bisphosphate. Reaction R01523. No gene is listed for this step.

Methionine biosynthesis, aspartate => homoserine => methionine (module M00017, partly present)
Step 1: L-Aspartate <=> 4-Phospho-L-aspartate. Reaction R00480 (Smal_1749, Smal_1011), as in step 1 of module M00016.
Step 2: 4-Phospho-L-aspartate <=> L-Aspartate 4-semialdehyde. Reaction R02291 (Smal_2854), as in step 2 of module M00016.
Step 3: L-Aspartate 4-semialdehyde <=> L-Homoserine. Reaction R01773 (Smal_3049, Smal_1749), as in step 3 of module M00018. Alternatively: Reaction R01775 (Smal_3049, Smal_1749), as in step 3 of module M00018.
Step 4: L-Homoserine <=> O-Succinyl-L-homoserine. Succinyl-CoA + L-Homoserine <=> CoA + O-Succinyl-L-homoserine (R01777, EC 2.3.1.46). Catalysed by homoserine O-acetyltransferase/O-succinyltransferase: Smal_2708, Smal_3051.
Step 5: O-Succinyl-L-homoserine <=> L-Cystathionine. O-Succinyl-L-homoserine + L-Cysteine <=> L-Cystathionine + Succinate (R03260, EC 2.5.1.48). Catalysed by cystathionine gamma-synthase: Smal_3050.
Step 6: From the product of step 3: L-Homoserine <=> O-Phospho-L-homoserine. Reaction R01771 (Smal_1750), as in step 4 of module M00018.
Step 7: O-Phospho-L-homoserine <=> L-Cystathionine. Reaction R13363. No gene is listed for this step.
Step 8: L-Cystathionine <=> L-Homocysteine. Reaction R01286. No gene is listed for this step.
Step 9: L-Homocysteine <=> L-Methionine. 5-Methyltetrahydrofolate + L-Homocysteine <=> Tetrahydrofolate + L-Methionine (R00946, EC 2.1.1.13). Catalysed by 5-methyltetrahydrofolate--homocysteine methyltransferase: Smal_2611, Smal_2612. Alternatively: 5-Methyltetrahydropteroyltri-L-glutamate + L-Homocysteine <=> Tetrahydropteroyltri-L-glutamate + L-Methionine (R04405, EC 2.1.1.14). Catalysed by 5-methyltetrahydropteroyltriglutamate--homocysteine methyltransferase: Smal_2042.

Reductive citrate cycle (Arnon-Buchanan cycle) (module M00173, partly present)
Step 1: Acetyl-CoA <=> Pyruvate. Reaction R01196 or R10866. No gene is listed for this step.
Step 2: Pyruvate <=> Phosphoenolpyruvate. ATP + Pyruvate + H2O <=> AMP + Phosphoenolpyruvate + Orthophosphate (R00199, EC 2.7.9.2). Catalysed by pyruvate, water dikinase: Smal_2422.
Step 3: Phosphoenolpyruvate <=> Oxaloacetate. Orthophosphate + Oxaloacetate <=> H2O + Phosphoenolpyruvate + CO2 (R00345, EC 4.1.1.31). Catalysed by phosphoenolpyruvate carboxylase: Smal_0628.
Step 4: Oxaloacetate <=> (S)-Malate. Reaction R00342 (Smal_0790), as in step 10 of module M00009.
Step 5: (S)-Malate <=> Fumarate. Reaction R01082 (Smal_2655, Smal_2626), as in step 9 of module M00009.
Step 6: Fumarate <=> Succinate. Reaction R02164 (Smal_1537, Smal_1538, Smal_1535, Smal_1536), as in step 8 of module M00009.
Step 7: Succinate <=> Succinyl-CoA. Reaction R00405 (Smal_3163, Smal_3164), as in step 7 of module M00009.
Step 8: Succinyl-CoA <=> 2-Oxoglutarate. Reaction R01197. No gene is listed for this step.
Step 9: 2-Oxoglutarate <=> Isocitrate. Reaction R00267 (Smal_3684), as in step 3 of module M00009.
Step 10: Isocitrate <=> cis-Aconitate. Reaction R01900 (Smal_1839, Smal_1836), as in step 2 of module M00009.
Step 11: cis-Aconitate <=> Citrate. Reaction R01325 (Smal_1839, Smal_1836), as in step 2 of module M00009.
